S. cerevisiae iND750 (Midnighter/pyorganism): Other Amino Acid Metabolism
Organism: Saccharomyces cerevisiae S288C
14 reactions and 14 genes.

- 4-Aminobutanal + H2O + NAD+ → 4-Aminobutanoate + 2 H+ + NADH in the mitochondria. Aminobutyraldehyde dehydrogenase, mitochondrial (EC 1.2.1.19), encoded by (ALD4) or (ALD5).
- N-Acetylputrescine + H2O + O2 → Hydrogen peroxide + N4-Acetylaminobutanal + Ammonium in the cytosol. N-acetylputrescine: oxygen oxireductase (deaminating) (EC 1.4.3.4), no gene assigned.
- H2O + N4-Acetylaminobutanal + NAD+ → 4-Acetamidobutanoate + 2 H+ + NADH in the cytosol. N4-Acetylaminobutanal:NAD+ oxidoreductase (EC 1.2.1.3), no gene assigned.
- 4-Acetamidobutanoate + H2O → 4-Aminobutanoate + Acetate in the cytosol. _4-acetamidobutyrate deacetylase (EC 3.5.1.63), no gene assigned.
- Glycylpeptide + Tetradecanoyl-CoA (n-C14:0CoA) → CoA + N-Tetradecanoylglycylpeptide in the cytosol. glycylpeptide N-tetradecanoyltransferase (EC 2.3.1.97), encoded by NMT1.
- H2O + L-Lactaldehyde + NAD+ ⇌ 2 H+ + L-Lactate + NADH in the mitochondria. lactaldehyde dehydrogenase, mitochondrial (EC 1.2.1.21), encoded by ALD5.
- alpha-Aminopropiononitrile + 2 H2O → L-Alanine + Ammonium in the cytosol. nitrilase (EC 3.5.5.1), encoded by (NIT2) or (NIT3).
- L-Alanine + Reduced glutathione → Cys-Gly + 5-L-Glutamyl-L-alanine in the cytosol. g-glutamyltransferase (EC 2.3.2.2), encoded by ECM38.
- gamma-Amino-gamma-cyanobutanoate + 2 H2O → L-Glutamate + Ammonium in the cytosol. nitrilase (EC 3.5.5.1), encoded by (NIT3) or (NIT2).
- ATP + L-Cysteine + L-Glutamate → ADP + gamma-L-Glutamyl-L-cysteine + H+ + Phosphate in the cytosol. gamma-glutamylcysteine synthetase (EC 6.3.2.2), encoded by GSH1.
- ATP + gamma-L-Glutamyl-L-cysteine + Glycine → ADP + Reduced glutathione + H+ + Phosphate in the cytosol. glutathione synthetase (EC 6.3.2.3), encoded by GSH2.
- 2 Reduced glutathione + Hydrogen peroxide ⇌ Oxidized glutathione + 2 H2O in the cytosol. glutathione peroxidase (EC 1.11.1.9), encoded by (GPX2) or (GPX1) or (HYR1).
- Oxidized glutathione + H+ + NADPH → 2 Reduced glutathione + NADP+ in the cytosol. glutathione oxidoreductase (EC 1.8.1.7), encoded by GLR1.
- Acetyl-CoA + peptide → Nalpha-Acetylpeptide + CoA + H+ in the cytosol. Peptide alpha-N-acetyltransferase (EC 2.3.1.88), encoded by (NAT1) or (NAT2).

Genes: ALD4, ALD5, NMT1, GSH1, GLR1, GPX2, GPX1, HYR1, GSH2, ECM38, NIT2, NIT3, NAT1, NAT2